Transport [m, mm] in Saccharomyces cerevisiae S288C
Subsystem of Model Exported from COBRA Toolbox (hongzhonglu/yeast_GEM_multi_omics_analysis), a genome-scale metabolic model of Saccharomyces cerevisiae S288C. It holds 5 reactions and 3 genes.

- H+ (s_0799) <=> H+ (s_3094) in the cytoplasm. H+ transport, mitochondrion-mitochondrial membrane, no gene assigned.
- glycerol 3-phosphate (s_0770) <=> glycerol 3-phosphate (s_3218) in the cytoplasm. glycerol 3-phosphate transport, mitochondrion-mitochondrial membrane, no gene assigned.
- CTP (s_0541) <=> CTP (s_3093) in the cytoplasm. CTP transport, mitochondrion-mitochondrial membrane, encoded by RIM2 [YBR192W].
- phosphate (s_1326) <=> phosphate (s_3228) in the cytoplasm. phosphate transport, mitochondrion-mitochondrial membrane, encoded by PIC2 [YER053C] or MIR1 [YJR077C].
- diphosphate (s_0636) <=> diphosphate (s_3095) in the cytoplasm. diphosphate transport, mitochondrion-mitochondrial membrane, no gene assigned.